Pathway: Biosynthesis of nucleotide sugars - Dialister hominis
KEGG pathway dho01250
Organism: Dialister hominis (Prokaryotes > Bacteria > other Bacillota > Dialister)
Projected from a reference pathway through KEGG orthologs, so not all of it need apply to this organism.
Class: Pathway map

[UDP-MurNAc biosynthesis, Fru-6P => UDP-MurNAc (module M00995, complete in this genome)]
1. D-Fructose 6-phosphate => D-Glucosamine 6-phosphate. L-Glutamine + D-Fructose 6-phosphate <=> L-Glutamate + D-Glucosamine 6-phosphate (R00768, EC 2.6.1.16). Catalysed by glutamine---fructose-6-phosphate transaminase (isomerizing): glmS (Dia5BBH33_06630).
2. D-Glucosamine 6-phosphate => alpha-D-Glucosamine 1-phosphate. alpha-D-Glucosamine 1-phosphate <=> D-Glucosamine 6-phosphate (R02060, EC 5.4.2.10). Catalysed by phosphoglucosamine mutase: glmM (Dia5BBH33_06000).
3. alpha-D-Glucosamine 1-phosphate => N-Acetyl-alpha-D-glucosamine 1-phosphate. Acetyl-CoA + alpha-D-Glucosamine 1-phosphate <=> CoA + N-Acetyl-alpha-D-glucosamine 1-phosphate (R05332, EC 2.3.1.157). Catalysed by bifunctional UDP-N-acetylglucosamine pyrophosphorylase / glucosamine-1-phosphate N-acetyltransferase: glmU (Dia5BBH33_11750).
4. N-Acetyl-alpha-D-glucosamine 1-phosphate => UDP-N-acetyl-alpha-D-glucosamine. UTP + N-Acetyl-alpha-D-glucosamine 1-phosphate <=> Diphosphate + UDP-N-acetyl-alpha-D-glucosamine (R00416, EC 2.7.7.23). Catalysed by bifunctional UDP-N-acetylglucosamine pyrophosphorylase / glucosamine-1-phosphate N-acetyltransferase: glmU.
5. UDP-N-acetyl-alpha-D-glucosamine => UDP-N-acetyl-3-(1-carboxyvinyl)-D-glucosamine. Phosphoenolpyruvate + UDP-N-acetyl-alpha-D-glucosamine <=> UDP-N-acetyl-3-(1-carboxyvinyl)-D-glucosamine + Orthophosphate (R00660, EC 2.5.1.7). Catalysed by UDP-N-acetylglucosamine 1-carboxyvinyltransferase: murA (Dia5BBH33_10400).
6. UDP-N-acetyl-3-(1-carboxyvinyl)-D-glucosamine => UDP-N-acetylmuramate. UDP-N-acetylmuramate + NAD+ <=> UDP-N-acetyl-3-(1-carboxyvinyl)-D-glucosamine + NADH + H+ (R03191, EC 1.3.1.98). Catalysed by UDP-N-acetylmuramate dehydrogenase: murB_1 (Dia5BBH33_02760), murB_2 (Dia5BBH33_06490). Alternatively: UDP-N-acetylmuramate + NADP+ <=> UDP-N-acetyl-3-(1-carboxyvinyl)-D-glucosamine + NADPH + H+ (R03192, EC 1.3.1.98). Catalysed by UDP-N-acetylmuramate dehydrogenase: murB_1, murB_2.

[CMP-KDO biosynthesis, ribulose-5P => CMP-KDO (module M00063, complete in this genome)]
1. D-Ribulose 5-phosphate => D-Arabinose 5-phosphate. D-Arabinose 5-phosphate <=> D-Ribulose 5-phosphate (R01530, EC 5.3.1.13). Catalysed by arabinose-5-phosphate isomerase: kdsD (Dia5BBH33_02620).
2. D-Arabinose 5-phosphate => 3-Deoxy-D-manno-octulosonate 8-phosphate. 3-Deoxy-D-manno-octulosonate 8-phosphate + Orthophosphate <=> Phosphoenolpyruvate + D-Arabinose 5-phosphate + H2O (R03254, EC 2.5.1.55). Catalysed by 2-dehydro-3-deoxyphosphooctonate aldolase (KDO 8-P synthase): kdsA (Dia5BBH33_02610).
3. 3-Deoxy-D-manno-octulosonate 8-phosphate => 3-Deoxy-D-manno-octulosonate. 3-Deoxy-D-manno-octulosonate 8-phosphate + H2O <=> 3-Deoxy-D-manno-octulosonate + Orthophosphate (R03350, EC 3.1.3.45). Catalysed by 3-deoxy-D-manno-octulosonate 8-phosphate phosphatase (KDO 8-P phosphatase): Dia5BBH33_02630.
4. 3-Deoxy-D-manno-octulosonate => CMP-3-deoxy-D-manno-octulosonate. CTP + 3-Deoxy-D-manno-octulosonate <=> Diphosphate + CMP-3-deoxy-D-manno-octulosonate (R03351, EC 2.7.7.38). Catalysed by 3-deoxy-manno-octulosonate cytidylyltransferase (CMP-KDO synthetase): kdsB (Dia5BBH33_02600).

[UDP-GlcA/GalA biosynthesis, UDP-Glc => UDP-GlcA => UDP-GalA (module M00999, complete in this genome)]
1. UDP-glucose => UDP-glucuronate. UDP-glucose + H2O + 2 NAD+ <=> UDP-glucuronate + 2 NADH + 2 H+ (R00286, EC 1.1.1.22). Catalysed by UDPglucose 6-dehydrogenase: ugd_1 (Dia5BBH33_17300), ugd_2 (Dia5BBH33_18240).
2. UDP-glucuronate <=> UDP-D-galacturonate (R01385, EC 5.1.3.6). Catalysed by UDP-glucuronate 4-epimerase: Dia5BBH33_11440.

[UDP-Galf biosynthesis, UDP-Glc => UDP-Galf (module M01004, complete in this genome)]
1. UDP-glucose <=> UDP-alpha-D-galactose (R00291, EC 5.1.3.2). Catalysed by UDP-glucose 4-epimerase: Dia5BBH33_04980, Dia5BBH33_15660.
2. UDP-alpha-D-galactose <=> UDP-alpha-D-galactofuranose (R00505, EC 5.4.99.9). Catalysed by UDP-galactopyranose mutase: glf (Dia5BBH33_15650).

[ADP-LDmanHep biosynthesis, sedoheptulose-7P => ADP-LDmanHep (module M00064, partly present)]
1. Sedoheptulose 7-phosphate <=> D-glycero-beta-D-manno-Heptose 7-phosphate (R05645, EC 5.3.1.28). Catalysed by D-sedoheptulose 7-phosphate isomerase: gmhA1 (Dia5BBH33_09730).
2. D-glycero-beta-D-manno-Heptose 7-phosphate => D-glycero-beta-D-manno-Heptose 1,7-bisphosphate. ATP + D-glycero-beta-D-manno-Heptose 7-phosphate <=> ADP + D-glycero-beta-D-manno-Heptose 1,7-bisphosphate (R05646, EC 2.7.1.167). Catalysed by D-beta-D-heptose 7-phosphate kinase / D-beta-D-heptose 1-phosphate adenosyltransferase: hldE (Dia5BBH33_11420).
3. D-glycero-beta-D-manno-Heptose 1,7-bisphosphate => D-glycero-beta-D-manno-Heptose 1-phosphate. D-glycero-beta-D-manno-Heptose 1,7-bisphosphate + H2O <=> D-glycero-beta-D-manno-Heptose 1-phosphate + Orthophosphate (R05647, EC 3.1.3.82). Catalysed by D-glycero-D-manno-heptose 1,7-bisphosphate phosphatase: Dia5BBH33_09720.
4. D-glycero-beta-D-manno-Heptose 1-phosphate => ADP-D-glycero-beta-D-manno-heptose. ATP + D-glycero-beta-D-manno-Heptose 1-phosphate <=> Diphosphate + ADP-D-glycero-beta-D-manno-heptose (R05644, EC 2.7.7.70). Catalysed by D-beta-D-heptose 7-phosphate kinase / D-beta-D-heptose 1-phosphate adenosyltransferase: hldE.
5. ADP-D-glycero-beta-D-manno-heptose => ADP-L-glycero-beta-D-manno-heptose. Reaction R05176. No gene is listed for this step.

[GDP-DDmanHep biosynthesis, sedoheptulose-7P => GDP-DDmanHep (module M01028, partly present)]
1. Sedoheptulose 7-phosphate <=> D-glycero-alpha-D-manno-Heptose 7-phosphate (R09769, EC 5.3.1.28). Catalysed by D-sedoheptulose 7-phosphate isomerase: gmhA1.
2. D-glycero-alpha-D-manno-Heptose 7-phosphate => D-glycero-alpha-D-manno-Heptose 1,7-bisphosphate. Reaction R09770. No gene is listed for this step.
3. D-glycero-alpha-D-manno-Heptose 1,7-bisphosphate => D-glycero-alpha-D-manno-Heptose 1-phosphate. D-glycero-alpha-D-manno-Heptose 1,7-bisphosphate + H2O <=> D-glycero-alpha-D-manno-Heptose 1-phosphate + Orthophosphate (R09771, EC 3.1.3.83). Catalysed by D-glycero-D-manno-heptose 1,7-bisphosphate phosphatase: Dia5BBH33_09720.
4. D-glycero-alpha-D-manno-Heptose 1-phosphate => GDP-D-glycero-alpha-D-manno-heptose. Reaction R09772. No gene is listed for this step.

[Further reactions]
- dTDP-glucose => dTDP-4-oxo-6-deoxy-D-glucose. dTDP-glucose <=> dTDP-4-oxo-6-deoxy-D-glucose + H2O (R06513, EC 4.2.1.46). Catalysed by dTDP-glucose 4,6-dehydratase: Dia5BBH33_01700.
- D-Mannose 6-phosphate <=> D-Mannose 1-phosphate (R01818, EC 5.4.2.8). Catalysed by phosphomannomutase: manB (Dia5BBH33_11340).
- D-Glucose 1-phosphate => UDP-glucose. UTP + D-Glucose 1-phosphate <=> Diphosphate + UDP-glucose (R00289, EC 2.7.7.9). Catalysed by UTP--glucose-1-phosphate uridylyltransferase: gtaB_1 (Dia5BBH33_01610), gtaB_2 (Dia5BBH33_07470), gtaB1 (Dia5BBH33_15490), gtaB_3 (Dia5BBH33_15570), gtaB_4 (Dia5BBH33_15670).
- UDP-N-acetyl-alpha-D-glucosamine <=> UDP-N-acetyl-D-mannosamine (R00420, EC 5.1.3.14). Catalysed by UDP-N-acetylglucosamine 2-epimerase (non-hydrolysing): Dia5BBH33_16240.
- alpha-D-Glucose 6-phosphate <=> D-Fructose 6-phosphate (R13199, EC 5.3.1.9). Catalysed by glucose-6-phosphate isomerase: pgi (Dia5BBH33_06350).
- UDP-L-arabinose <=> UDP-L-arabinofuranose (R09009, EC 5.4.99.9). Catalysed by UDP-galactopyranose mutase: glf.
- D-Fructose => D-Fructose 6-phosphate. ATP + D-Fructose <=> ADP + D-Fructose 6-phosphate (R00760, EC 2.7.1.4). Catalysed by fructokinase: Dia5BBH33_17040, Dia5BBH33_17050.

[Modules complete in this genome]
- CMP-KDO biosynthesis, ribulose-5P => CMP-KDO (M00063)
- UDP-GlcNAc biosynthesis, prokaryotes, Fru-6P => UDP-GlcNAc (M00909)
- UDP-MurNAc biosynthesis, Fru-6P => UDP-MurNAc (M00995)
- UDP-GlcA/GalA biosynthesis, UDP-Glc => UDP-GlcA => UDP-GalA (M00999)
- UDP-Galf biosynthesis, UDP-Glc => UDP-Galf (M01004)
